Naphthalene degradation - Salmonella enterica subsp. enterica serovar 4,[5],12:i:- 08-1736
KEGG pathway seen00626
Organism: Salmonella enterica subsp. enterica serovar 4,[5],12:i:- 08-1736 (Prokaryotes > Bacteria > Enterobacteria > Salmonella)
Projected from a reference pathway through KEGG orthologs, so not all of it need apply to this organism.
Class: Metabolism > Xenobiotics biodegradation and metabolism

[Reactions]
* 1-Hydroxymethylnaphthalene => 1-Naphthaldehyde. 1-Hydroxymethylnaphthalene + NAD+ <=> 1-Naphthaldehyde + NADH + H+ (R06917, EC 1.1.1.1). Catalysed by alcohol dehydrogenase: SE451236_00675; S-(hydroxymethyl)glutathione dehydrogenase / alcohol dehydrogenase: SE451236_14045; acetaldehyde dehydrogenase / alcohol dehydrogenase: SE451236_14685; alcohol dehydrogenase, propanol-preferring: adhP (SE451236_13740).
* (2-Naphthyl)methanol => 2-Naphthaldehyde. (2-Naphthyl)methanol + NAD+ <=> 2-Naphthaldehyde + NADH + H+ (R06927, EC 1.1.1.1). Catalysed by alcohol dehydrogenase: SE451236_00675; S-(hydroxymethyl)glutathione dehydrogenase / alcohol dehydrogenase: SE451236_14045; acetaldehyde dehydrogenase / alcohol dehydrogenase: SE451236_14685; alcohol dehydrogenase, propanol-preferring: adhP.
